One subsystem of AGORA2 Streptococcus agalactiae GB00867, a genome-scale metabolic model of Streptococcus agalactiae GB00867, version 2.01: 6 reactions and 5 genes.

reaction | equation | compartment | EC | gene rule | PMID
Lysine biosynthesis AAA pathway 2/AcetylCoA to Lysine | N2-Acetyl-L-aminoadipyl-delta-phosphate + NADPH => N2-Acetyl-L-aminoadipate semialdehyde + NADP+ + phosphate | cytosol | - | WP_000542452.1 or SAG0342_RS112850 | -
N2-(D-1-carboxylethyl)-L-lysine:NADP+ oxidoreductase (L-lysine-forming) | H2O + Lysopine + NADP+ <=> H+ + L-lysine + NADPH + Pyruvate | cytosol | - | proC or SAG0342_RS115010 | -
lysine decarboxylase | H+ + L-lysine => 1,5-Diaminopentane + CO2 | cytosol | 4.1.1.18 | WP_000590468.1 | -
dihydrodipicolinate synthase | L-Aspartate 4-semialdehyde + Pyruvate => 2,3-Dihydrodipicolinate + 2 H2O + H+ | cytosol | 4.3.3.7 | - | -
dihydrodipicolinate reductase (NADPH) | 2,3-Dihydrodipicolinate + H+ + NADPH => NADP+ + 2,3,4,5-Tetrahydrodipicolinate | cytosol | 1.3.1.26 | - | -
2,3,4,5-Tetrahydrodipicolinate conversion to L-2-Amino-6-oxopimelate (spontaneous) | H2O + H+ + 2,3,4,5-Tetrahydrodipicolinate => L-2-Amino-6-oxopimelate | cytosol | - | - | -

Subsystem: Lysine metabolism